D-Glutamine and D-glutamate metabolism in Lactobacillus gasseri ATCC 33323 = JCM 1131
Subsystem of Lactobacillus gasseri ATCC 33323 (Tjmoutinho/Lactobacillus), a genome-scale metabolic model of Lactobacillus gasseri ATCC 33323 = JCM 1131. It holds 3 reactions and 2 genes.
The model file names no subsystems; reactions are grouped by the subsystem or pathway that their identifiers have in BiGG, VMH, KEGG or MetaCyc, so a group may be only a fragment of its pathway.

reaction | equation | compartment | EC | gene rule | PMID
rxn00193_c: glutamate racemase | L-Glutamate <=> D-Glutamate | cytosol | 5.1.1.3 | 324831_._13_._peg_._423 | -
rxn02008_c: UDP-N-acetylmuramoyl-L-alanine:D-glutamate ligase(ADP-forming) | ATP + D-Glutamate + UDP-N-acetylmuramoyl-L-alanine => ADP + Phosphate + H+ + UDP-N-acetylmuramoyl-L-alanyl-D-glutamate | cytosol | 6.3.2.9 | 324831_._13_._peg_._1196 | -
rxn02286_c: UDP-N-acetylmuramate:L-alanine ligase (ADP-forming) | ATP + L-Alanine + UDP-MurNAc => ADP + Phosphate + H+ + UDP-N-acetylmuramoyl-L-alanine | cytosol | 6.3.2.8 | - | -